Biosynthesis of secondary metabolites - Thiomonas arsenitoxydans (part 1 of 2)
KEGG pathway thi01110
Organism: Thiomonas arsenitoxydans (Prokaryotes > Bacteria > Betaproteobacteria > Thiomonas)
Genes are placed on KEGG's reference pathway by orthology. The organism may not use every step.
Class: Pathway map

[Valine/isoleucine biosynthesis, pyruvate => valine / 2-oxobutanoate => isoleucine (module M00019, complete in this genome)]
(1) Pyruvate <=> (S)-2-Acetolactate. (S)-2-Acetolactate + CO2 <=> 2 Pyruvate (R00226, EC 2.2.1.6). Catalysed by acetolactate synthase I/II/III large subunit: ilvI (THI_2488); acetolactate synthase I/III small subunit: ilvH (THI_2487).
(2) (S)-2-Acetolactate <=> 3-Hydroxy-3-methyl-2-oxobutanoic acid (R05071, EC 1.1.1.86). Catalysed by ketol-acid reductoisomerase: ilvC (THI_2486).
(3) 3-Hydroxy-3-methyl-2-oxobutanoic acid <=> (R)-2,3-Dihydroxy-3-methylbutanoate. (R)-2,3-Dihydroxy-3-methylbutanoate + NADP+ <=> 3-Hydroxy-3-methyl-2-oxobutanoic acid + NADPH + H+ (R04440, EC 1.1.1.86). Catalysed by ketol-acid reductoisomerase: ilvC.
  Alternative to steps 2-3: (S)-2-Acetolactate => (R)-2,3-Dihydroxy-3-methylbutanoate. (R)-2,3-Dihydroxy-3-methylbutanoate + NADP+ <=> (S)-2-Acetolactate + NADPH + H+ (R04439, EC 1.1.1.86). Catalysed by ketol-acid reductoisomerase: ilvC.
(4) (R)-2,3-Dihydroxy-3-methylbutanoate <=> 3-Methyl-2-oxobutanoic acid. (R)-2,3-Dihydroxy-3-methylbutanoate <=> 3-Methyl-2-oxobutanoic acid + H2O (R04441, EC 4.2.1.9). Catalysed by dihydroxy-acid dehydratase: ilvD (THI_1766), ilv3 (THI_1823).
(5) 3-Methyl-2-oxobutanoic acid <=> L-Valine. L-Valine + 2-Oxoglutarate <=> 3-Methyl-2-oxobutanoic acid + L-Glutamate (R01214, EC 2.6.1.42). Catalysed by branched-chain amino acid aminotransferase: ilvE (THI_3313).
(6) New starting compound: 2-Oxobutanoate <=> (S)-2-Aceto-2-hydroxybutanoate. Pyruvate + 2-Oxobutanoate <=> (S)-2-Aceto-2-hydroxybutanoate + CO2 (R08648, EC 2.2.1.6). Catalysed by acetolactate synthase I/II/III large subunit: ilvI; acetolactate synthase I/III small subunit: ilvH.
(7) (S)-2-Aceto-2-hydroxybutanoate <=> (R)-3-Hydroxy-3-methyl-2-oxopentanoate (R05069, EC 1.1.1.86). Catalysed by ketol-acid reductoisomerase: ilvC.
(8) (R)-3-Hydroxy-3-methyl-2-oxopentanoate <=> (R)-2,3-Dihydroxy-3-methylpentanoate. (R)-2,3-Dihydroxy-3-methylpentanoate + NADP+ <=> (R)-3-Hydroxy-3-methyl-2-oxopentanoate + NADPH + H+ (R05068, EC 1.1.1.86). Catalysed by ketol-acid reductoisomerase: ilvC.
(9) (R)-2,3-Dihydroxy-3-methylpentanoate <=> (S)-3-Methyl-2-oxopentanoic acid. (R)-2,3-Dihydroxy-3-methylpentanoate <=> (S)-3-Methyl-2-oxopentanoic acid + H2O (R05070, EC 4.2.1.9). Catalysed by dihydroxy-acid dehydratase: ilvD, ilv3.
(10) (S)-3-Methyl-2-oxopentanoic acid <=> L-Isoleucine. L-Isoleucine + 2-Oxoglutarate <=> (S)-3-Methyl-2-oxopentanoic acid + L-Glutamate (R02199, EC 2.6.1.42). Catalysed by branched-chain amino acid aminotransferase: ilvE.

[Histidine biosynthesis, PRPP => histidine (module M00026, complete in this genome)]
(1) 5-Phospho-alpha-D-ribose 1-diphosphate <=> 1-(5-Phospho-D-ribosyl)-ATP. 1-(5-Phospho-D-ribosyl)-ATP + Diphosphate <=> ATP + 5-Phospho-alpha-D-ribose 1-diphosphate (R01071, EC 2.4.2.17). Catalysed by ATP phosphoribosyltransferase: THI_1112; ATP phosphoribosyltransferase regulatory subunit: THI_2188.
(2) 1-(5-Phospho-D-ribosyl)-ATP <=> Phosphoribosyl-AMP. 1-(5-Phospho-D-ribosyl)-ATP + H2O <=> Phosphoribosyl-AMP + Diphosphate (R04035, EC 3.6.1.31). Catalysed by phosphoribosyl-AMP cyclohydrolase / phosphoribosyl-ATP pyrophosphohydrolase: THI_1119.
(3) Phosphoribosyl-AMP <=> 5-(5-Phospho-D-ribosylaminoformimino)-1-(5-phosphoribosyl)-imidazole-4-carboxamide. Phosphoribosyl-AMP + H2O <=> 5-(5-Phospho-D-ribosylaminoformimino)-1-(5-phosphoribosyl)-imidazole-4-carboxamide (R04037, EC 3.5.4.19). Catalysed by phosphoribosyl-AMP cyclohydrolase / phosphoribosyl-ATP pyrophosphohydrolase: THI_1119.
(4) 5-(5-Phospho-D-ribosylaminoformimino)-1-(5-phosphoribosyl)-imidazole-4-carboxamide <=> N-(5'-Phospho-D-1'-ribulosylformimino)-5-amino-1-(5''-phospho-D-ribosyl)-4-imidazolecarboxamide (R04640, EC 5.3.1.16). Catalysed by phosphoribosylformimino-5-aminoimidazole carboxamide ribotide isomerase: hisA (THI_1117).
(5) N-(5'-Phospho-D-1'-ribulosylformimino)-5-amino-1-(5''-phospho-D-ribosyl)-4-imidazolecarboxamide <=> D-erythro-1-(Imidazol-4-yl)glycerol 3-phosphate. N-(5'-Phospho-D-1'-ribulosylformimino)-5-amino-1-(5''-phospho-D-ribosyl)-4-imidazolecarboxamide + L-Glutamine <=> D-erythro-1-(Imidazol-4-yl)glycerol 3-phosphate + 1-(5'-Phosphoribosyl)-5-amino-4-imidazolecarboxamide + L-Glutamate (R04558, EC 4.3.2.10). Catalysed by imidazole glycerol-phosphate synthase subunit HisF: hisF (THI_1118); imidazole glycerol-phosphate synthase subunit HisH: THI_1116.
(6) D-erythro-1-(Imidazol-4-yl)glycerol 3-phosphate <=> 3-(Imidazol-4-yl)-2-oxopropyl phosphate. D-erythro-1-(Imidazol-4-yl)glycerol 3-phosphate <=> 3-(Imidazol-4-yl)-2-oxopropyl phosphate + H2O (R03457, EC 4.2.1.19). Catalysed by imidazoleglycerol-phosphate dehydratase: hisB (THI_1115).
(7) 3-(Imidazol-4-yl)-2-oxopropyl phosphate <=> L-Histidinol phosphate. L-Histidinol phosphate + 2-Oxoglutarate <=> 3-(Imidazol-4-yl)-2-oxopropyl phosphate + L-Glutamate (R03243, EC 2.6.1.9). Catalysed by histidinol-phosphate aminotransferase: THI_1114, hisC (THI_2304).
(8) L-Histidinol phosphate <=> L-Histidinol. L-Histidinol phosphate + H2O <=> L-Histidinol + Orthophosphate (R03013, EC 3.1.3.15). Catalysed by histidinol-phosphatase: THI_1284.
(9) L-Histidinol <=> L-Histidinal. L-Histidinol + NAD+ <=> L-Histidinal + NADH + H+ (R03012, EC 1.1.1.23). Catalysed by histidinol dehydrogenase: THI_1113.
(10) L-Histidinal <=> L-Histidine. L-Histidinal + H2O + NAD+ <=> L-Histidine + NADH + H+ (R01163, EC 1.1.1.23). Catalysed by histidinol dehydrogenase: THI_1113.

[Heme biosynthesis, plants and bacteria, glutamate => heme (module M00121, complete in this genome)]
(1) L-Glutamate <=> L-Glutamyl-tRNA(Glu). tRNA(Glu) + L-Glutamate + ATP <=> L-Glutamyl-tRNA(Glu) + Diphosphate + AMP (R05578, EC 6.1.1.17). Catalysed by glutamyl-tRNA synthetase: gltX (THI_2691).
(2) L-Glutamyl-tRNA(Glu) <=> (S)-4-Amino-5-oxopentanoate. L-Glutamyl-tRNA(Glu) + NADPH + H+ <=> (S)-4-Amino-5-oxopentanoate + tRNA(Glu) + NADP+ (R04109, EC 1.2.1.70). Catalysed by glutamyl-tRNA reductase: hemA (THI_3030).
(3) (S)-4-Amino-5-oxopentanoate <=> 5-Aminolevulinate. 5-Aminolevulinate <=> (S)-4-Amino-5-oxopentanoate (R02272, EC 5.4.3.8). Catalysed by glutamate-1-semialdehyde 2,1-aminomutase: THI_0190, hemL (THI_2935).
(4) 5-Aminolevulinate <=> Porphobilinogen. 2 5-Aminolevulinate <=> Porphobilinogen + 2 H2O (R00036, EC 4.2.1.24). Catalysed by porphobilinogen synthase: hemB (THI_0330).
(5) Porphobilinogen <=> Hydroxymethylbilane. 4 Porphobilinogen + H2O <=> Hydroxymethylbilane + 4 Ammonia (R00084, EC 2.5.1.61). Catalysed by hydroxymethylbilane synthase: hemC (THI_2268).
(6) Hydroxymethylbilane <=> Uroporphyrinogen III. Hydroxymethylbilane <=> Uroporphyrinogen III + H2O (R03165, EC 4.2.1.75). Catalysed by uroporphyrinogen-III synthase: THI_2267.
(7) Uroporphyrinogen III <=> Coproporphyrinogen III. Uroporphyrinogen III <=> Coproporphyrinogen III + 4 CO2 (R03197, EC 4.1.1.37). Catalysed by uroporphyrinogen decarboxylase: hemE (THI_3745).
(8) Coproporphyrinogen III <=> Protoporphyrinogen IX. Coproporphyrinogen III + Oxygen <=> Protoporphyrinogen IX + 2 CO2 + 2 H2O (R03220, EC 1.3.3.3). Catalysed by coproporphyrinogen III oxidase: hemF (THI_2743). Alternatively: Coproporphyrinogen III + 2 S-Adenosyl-L-methionine <=> Protoporphyrinogen IX + 2 CO2 + 2 L-Methionine + 2 5'-Deoxyadenosine (R06895, EC 1.3.98.3). Catalysed by oxygen-independent coproporphyrinogen III oxidase: hemN (THI_3789).
(9) Protoporphyrinogen IX => Protoporphyrin. Protoporphyrinogen IX + 3 Acceptor <=> Protoporphyrin + 3 Reduced acceptor (R12605, EC 1.3.99.-). Catalysed by protoporphyrinogen IX oxidase: conserved hypothetical protein (THI_0331).
(10) Protoporphyrin <=> Heme. Protoporphyrin + Fe2+ <=> Heme + 2 H+ (R00310, EC 4.98.1.1). Catalysed by protoporphyrin/coproporphyrin ferrochelatase: hemH (THI_2090).

[Shikimate pathway, phosphoenolpyruvate + erythrose-4P => chorismate (module M00022, complete in this genome)]
(1) Phosphoenolpyruvate + D-Erythrose 4-phosphate <=> 2-Dehydro-3-deoxy-D-arabino-heptonate 7-phosphate. Phosphoenolpyruvate + D-Erythrose 4-phosphate + H2O <=> 2-Dehydro-3-deoxy-D-arabino-heptonate 7-phosphate + Orthophosphate (R01826, EC 2.5.1.54). Catalysed by 3-deoxy-7-phosphoheptulonate synthase: aroG1 (THI_0369), aroG2 (THI_3332), aroG3 (THI_3415).
(2) 2-Dehydro-3-deoxy-D-arabino-heptonate 7-phosphate <=> 3-Dehydroquinate. 2-Dehydro-3-deoxy-D-arabino-heptonate 7-phosphate <=> 3-Dehydroquinate + Orthophosphate (R03083, EC 4.2.3.4). Catalysed by 3-dehydroquinate synthase: aroB (THI_0856).
(3) 3-Dehydroquinate <=> 3-Dehydroshikimate. 3-Dehydroquinate <=> 3-Dehydroshikimate + H2O (R03084, EC 4.2.1.10). Catalysed by 3-dehydroquinate dehydratase II: qutE (THI_2759).
(4) 3-Dehydroshikimate <=> Shikimate. Shikimate + NADP+ <=> 3-Dehydroshikimate + NADPH + H+ (R02413, EC 1.1.1.25). Catalysed by shikimate dehydrogenase: aroE (THI_2933).
(5) Shikimate <=> Shikimate 3-phosphate. ATP + Shikimate <=> ADP + Shikimate 3-phosphate (R02412, EC 2.7.1.71). Catalysed by shikimate kinase: aroK (THI_0855).
(6) Shikimate 3-phosphate <=> 5-O-(1-Carboxyvinyl)-3-phosphoshikimate. Phosphoenolpyruvate + Shikimate 3-phosphate <=> Orthophosphate + 5-O-(1-Carboxyvinyl)-3-phosphoshikimate (R03460, EC 2.5.1.19). Catalysed by 3-phosphoshikimate 1-carboxyvinyltransferase: THI_2302.
(7) 5-O-(1-Carboxyvinyl)-3-phosphoshikimate <=> Chorismate. 5-O-(1-Carboxyvinyl)-3-phosphoshikimate <=> Chorismate + Orthophosphate (R01714, EC 4.2.3.5). Catalysed by chorismate synthase: aroC (THI_2952).

[Tryptophan biosynthesis, chorismate => tryptophan (module M00023, complete in this genome)]
(1) Chorismate <=> Anthranilate. Chorismate + Ammonia <=> Anthranilate + Pyruvate + H2O (R00985, EC 4.1.3.27). Catalysed by anthranilate synthase component I: trpE (THI_3731); anthranilate synthase component II: trpG (THI_3730). Alternatively: Chorismate + L-Glutamine <=> Anthranilate + Pyruvate + L-Glutamate (R00986, EC 4.1.3.27). Catalysed by anthranilate synthase component I: trpE; anthranilate synthase component II: trpG.
(2) Anthranilate <=> N-(5-Phospho-D-ribosyl)anthranilate. N-(5-Phospho-D-ribosyl)anthranilate + Diphosphate <=> Anthranilate + 5-Phospho-alpha-D-ribose 1-diphosphate (R01073, EC 2.4.2.18). Catalysed by anthranilate phosphoribosyltransferase: trpD (THI_3729).
(3) N-(5-Phospho-D-ribosyl)anthranilate <=> 1-(2-Carboxyphenylamino)-1-deoxy-D-ribulose 5-phosphate (R03509, EC 5.3.1.24). Catalysed by phosphoribosylanthranilate isomerase: trpF (THI_2700).
(4) 1-(2-Carboxyphenylamino)-1-deoxy-D-ribulose 5-phosphate <=> Indoleglycerol phosphate. 1-(2-Carboxyphenylamino)-1-deoxy-D-ribulose 5-phosphate <=> Indoleglycerol phosphate + CO2 + H2O (R03508, EC 4.1.1.48). Catalysed by indole-3-glycerol phosphate synthase: trpC (THI_3728).
(5) Indoleglycerol phosphate <=> L-Tryptophan. L-Serine + Indoleglycerol phosphate <=> L-Tryptophan + D-Glyceraldehyde 3-phosphate + H2O (R02722, EC 4.2.1.20). Catalysed by tryptophan synthase alpha chain: trpA (THI_2698); tryptophan synthase beta chain: trpB (THI_1753), trpB (THI_2699).

[Glyoxylate cycle (module M00012, complete in this genome)]
(1) Acetyl-CoA + Oxaloacetate <=> Citrate. Citrate + CoA <=> Acetyl-CoA + H2O + Oxaloacetate (R00351, EC 2.3.3.1, 2.3.3.5). Catalysed by citrate synthase: gltA (THI_2710); 2-methylcitrate synthase: prpC (THI_2719).
(2) Citrate <=> cis-Aconitate. Citrate <=> cis-Aconitate + H2O (R01325, EC 4.2.1.3). Catalysed by aconitate hydratase: acnA (THI_2722).
(3) cis-Aconitate <=> Isocitrate. Isocitrate <=> cis-Aconitate + H2O (R01900, EC 4.2.1.3). Catalysed by aconitate hydratase: acnA.
(4) Isocitrate <=> Glyoxylate. Isocitrate <=> Succinate + Glyoxylate (R00479, EC 4.1.3.1). Catalysed by isocitrate/methylisocitrate lyase: aceA (THI_1747).
(5) Acetyl-CoA + Glyoxylate <=> (S)-Malate. (S)-Malate + CoA <=> Acetyl-CoA + H2O + Glyoxylate (R00472, EC 2.3.3.9). Catalysed by malate synthase: aceB (THI_3344).
(6) (S)-Malate <=> Oxaloacetate. (S)-Malate + NAD+ <=> Oxaloacetate + NADH + H+ (R00342, EC 1.1.1.37). Catalysed by malate dehydrogenase: mdh (THI_2717).

[Threonine biosynthesis, aspartate => homoserine => threonine (module M00018, complete in this genome)]
(1) L-Aspartate <=> 4-Phospho-L-aspartate. ATP + L-Aspartate <=> ADP + 4-Phospho-L-aspartate (R00480, EC 2.7.2.4). Catalysed by aspartate kinase: ask (THI_0449).
(2) 4-Phospho-L-aspartate <=> L-Aspartate 4-semialdehyde. L-Aspartate 4-semialdehyde + Orthophosphate + NADP+ <=> 4-Phospho-L-aspartate + NADPH + H+ (R02291, EC 1.2.1.11). Catalysed by aspartate-semialdehyde dehydrogenase: asd (THI_2703).
(3) L-Aspartate 4-semialdehyde <=> L-Homoserine. L-Homoserine + NAD+ <=> L-Aspartate 4-semialdehyde + NADH + H+ (R01773, EC 1.1.1.3). Catalysed by homoserine dehydrogenase: hom (THI_2442). Alternatively: L-Homoserine + NADP+ <=> L-Aspartate 4-semialdehyde + NADPH + H+ (R01775, EC 1.1.1.3). Catalysed by homoserine dehydrogenase: hom.
(4) L-Homoserine <=> O-Phospho-L-homoserine. ATP + L-Homoserine <=> ADP + O-Phospho-L-homoserine (R01771, EC 2.7.1.39). Catalysed by homoserine kinase type II: THI_1570.
(5) O-Phospho-L-homoserine <=> L-Threonine. O-Phospho-L-homoserine + H2O <=> L-Threonine + Orthophosphate (R01466, EC 4.2.3.1). Catalysed by threonine synthase: thrC (THI_2441).

[Pantothenate biosynthesis, valine/L-aspartate => pantothenate (module M00119, complete in this genome)]
(1) L-Valine <=> 3-Methyl-2-oxobutanoic acid. Reaction R01214 (ilvE), as in step 5 of module M00019.
(2) 3-Methyl-2-oxobutanoic acid <=> 2-Dehydropantoate. 5,10-Methylenetetrahydrofolate + 3-Methyl-2-oxobutanoic acid + H2O <=> Tetrahydrofolate + 2-Dehydropantoate (R01226, EC 2.1.2.11). Catalysed by 3-methyl-2-oxobutanoate hydroxymethyltransferase: panB (THI_1220).
(3) 2-Dehydropantoate <=> (R)-Pantoate. (R)-Pantoate + NADP+ <=> 2-Dehydropantoate + NADPH + H+ (R02472, EC 1.1.1.169). Catalysed by 2-dehydropantoate 2-reductase: THI_1247.
(4) New starting compound: L-Aspartate <=> beta-Alanine. L-Aspartate <=> beta-Alanine + CO2 (R00489, EC 4.1.1.11). Catalysed by aspartate 1-decarboxylase: panD (THI_2357).
(5) (R)-Pantoate + beta-Alanine <=> Pantothenate. ATP + (R)-Pantoate + beta-Alanine <=> AMP + Diphosphate + Pantothenate (R02473, EC 6.3.2.1). Catalysed by pantoate--beta-alanine ligase: panC (THI_1219).

[Leucine biosynthesis, 2-oxoisovalerate => 2-oxoisocaproate (module M00432, complete in this genome)]
(1) 3-Methyl-2-oxobutanoic acid + Acetyl-CoA <=> alpha-Isopropylmalate. alpha-Isopropylmalate + CoA <=> Acetyl-CoA + 3-Methyl-2-oxobutanoic acid + H2O (R01213, EC 2.3.3.13). Catalysed by 2-isopropylmalate synthase: leuA (THI_1741).
(2) alpha-Isopropylmalate <=> (2R,3S)-3-Isopropylmalate. alpha-Isopropylmalate <=> 2-Isopropylmaleate + H2O (R03968, EC 4.2.1.33). Catalysed by 3-isopropylmalate/(R)-2-methylmalate dehydratase large subunit: leuC (THI_2707); 3-isopropylmalate/(R)-2-methylmalate dehydratase small subunit: leuD (THI_2705). Then: (2R,3S)-3-Isopropylmalate <=> 2-Isopropylmaleate + H2O (R04001, EC 4.2.1.33). Catalysed by 3-isopropylmalate/(R)-2-methylmalate dehydratase large subunit: leuC; 3-isopropylmalate/(R)-2-methylmalate dehydratase small subunit: leuD.
(3) (2R,3S)-3-Isopropylmalate => 4-Methyl-2-oxopentanoate. (2R,3S)-3-Isopropylmalate + NAD+ <=> (2S)-2-Isopropyl-3-oxosuccinate + NADH + H+ (R04426, EC 1.1.1.85). Catalysed by 3-isopropylmalate dehydrogenase: leuB (THI_2704). Then: 4-Methyl-2-oxopentanoate + CO2 <=> (2S)-2-Isopropyl-3-oxosuccinate (R01652). Non-enzymatic.

[dTDP-L-Rha biosynthesis, Glc-1P => dTDP-L-Rha (module M00793, complete in this genome)]
(1) D-Glucose 1-phosphate <=> dTDP-glucose. dTTP + D-Glucose 1-phosphate <=> Diphosphate + dTDP-glucose (R02328, EC 2.7.7.24). Catalysed by glucose-1-phosphate thymidylyltransferase: rfbA (THI_2967).
(2) dTDP-glucose <=> dTDP-4-oxo-6-deoxy-D-glucose. dTDP-glucose <=> dTDP-4-oxo-6-deoxy-D-glucose + H2O (R06513, EC 4.2.1.46). Catalysed by dTDP-glucose 4,6-dehydratase: rfbB (THI_2969).
(3) dTDP-4-oxo-6-deoxy-D-glucose <=> dTDP-4-dehydro-beta-L-rhamnose (R06514, EC 5.1.3.13). Catalysed by dTDP-4-dehydrorhamnose 3,5-epimerase: rfbC (THI_2966).
(4) dTDP-4-dehydro-beta-L-rhamnose <=> dTDP-L-rhamnose. dTDP-L-rhamnose + NADP+ <=> dTDP-4-dehydro-beta-L-rhamnose + NADPH + H+ (R02777, EC 1.1.1.133). Catalysed by dTDP-4-dehydrorhamnose reductase: rfbD (THI_2968).

[Phenylalanine biosynthesis, chorismate => phenylpyruvate => phenylalanine (module M00024, complete in this genome)]
(1) Chorismate <=> Prephenate (R01715, EC 5.4.99.5). Catalysed by chorismate mutase / prephenate dehydratase: pheA (THI_2305).
(2) Prephenate <=> Phenylpyruvate. Prephenate <=> Phenylpyruvate + H2O + CO2 (R01373, EC 4.2.1.51). Catalysed by chorismate mutase / prephenate dehydratase: pheA.
(3) Phenylpyruvate <=> L-Phenylalanine. L-Phenylalanine + 2-Oxoglutarate <=> Phenylpyruvate + L-Glutamate (R00694, EC 2.6.1.57, 2.6.1.9). Catalysed by histidinol-phosphate aminotransferase: THI_1114, hisC; aromatic-amino-acid transaminase: tyrB (THI_2281).

[Riboflavin biosynthesis, plants and bacteria, GTP => riboflavin/FMN/FAD (module M00125, partly present)]
(1) GTP <=> 2,5-Diamino-6-(5-phospho-D-ribosylamino)pyrimidin-4(3H)-one. GTP + 4 H2O <=> Formate + 2,5-Diamino-6-(5-phospho-D-ribosylamino)pyrimidin-4(3H)-one + 2 Orthophosphate (R00425, EC 3.5.4.25). Catalysed by 3,4-dihydroxy 2-butanone 4-phosphate synthase / GTP cyclohydrolase II: ribAB (THI_2819).
(2) 2,5-Diamino-6-(5-phospho-D-ribosylamino)pyrimidin-4(3H)-one <=> 5-Amino-6-(5'-phosphoribosylamino)uracil. 2,5-Diamino-6-(5-phospho-D-ribosylamino)pyrimidin-4(3H)-one + H2O <=> 5-Amino-6-(5'-phosphoribosylamino)uracil + Ammonia (R03459, EC 3.5.4.26). Catalysed by diaminohydroxyphosphoribosylaminopyrimidine deaminase / 5-amino-6-(5-phosphoribosylamino)uracil reductase: ribD (THI_2815).
(3) 5-Amino-6-(5'-phosphoribosylamino)uracil <=> 5-Amino-6-(5'-phospho-D-ribitylamino)uracil. 5-Amino-6-(5'-phospho-D-ribitylamino)uracil + NADP+ <=> 5-Amino-6-(5'-phosphoribosylamino)uracil + NADPH + H+ (R03458, EC 1.1.1.193). Catalysed by diaminohydroxyphosphoribosylaminopyrimidine deaminase / 5-amino-6-(5-phosphoribosylamino)uracil reductase: ribD.
(4) 5-Amino-6-(5'-phospho-D-ribitylamino)uracil <=> 5-Amino-6-(1-D-ribitylamino)uracil. Reaction R07280. No gene is listed for this step.
(5) New starting compound: D-Ribulose 5-phosphate <=> L-3,4-Dihydroxybutan-2-one 4-phosphate. D-Ribulose 5-phosphate <=> L-3,4-Dihydroxybutan-2-one 4-phosphate + Formate (R07281, EC 4.1.99.12). Catalysed by 3,4-dihydroxy 2-butanone 4-phosphate synthase / GTP cyclohydrolase II: ribAB.
(6) 5-Amino-6-(1-D-ribitylamino)uracil + L-3,4-Dihydroxybutan-2-one 4-phosphate <=> 6,7-Dimethyl-8-(D-ribityl)lumazine. 5-Amino-6-(1-D-ribitylamino)uracil + L-3,4-Dihydroxybutan-2-one 4-phosphate <=> 6,7-Dimethyl-8-(D-ribityl)lumazine + 2 H2O + Orthophosphate (R04457, EC 2.5.1.78). Catalysed by 6,7-dimethyl-8-ribityllumazine synthase: ribH (THI_2820).
(7) 6,7-Dimethyl-8-(D-ribityl)lumazine <=> Riboflavin. 2 6,7-Dimethyl-8-(D-ribityl)lumazine <=> Riboflavin + 5-Amino-6-(1-D-ribitylamino)uracil (R00066, EC 2.5.1.9). Catalysed by riboflavin synthase: THI_2816.
(8) Riboflavin <=> FMN. ATP + Riboflavin <=> ADP + FMN (R00549, EC 2.7.1.26). Catalysed by riboflavin kinase / FMN adenylyltransferase: THI_1654.
(9) FMN <=> FAD. ATP + FMN <=> Diphosphate + FAD (R00161, EC 2.7.7.2). Catalysed by riboflavin kinase / FMN adenylyltransferase: THI_1654.

[C5 isoprenoid biosynthesis, non-mevalonate pathway (module M00096, partly present)]
(1) D-Glyceraldehyde 3-phosphate + Pyruvate <=> 1-Deoxy-D-xylulose 5-phosphate. Pyruvate + D-Glyceraldehyde 3-phosphate <=> 1-Deoxy-D-xylulose 5-phosphate + CO2 (R05636, EC 2.2.1.7). Catalysed by 1-deoxy-D-xylulose-5-phosphate synthase: dxs (THI_1790).
(2) 1-Deoxy-D-xylulose 5-phosphate <=> 2-C-Methyl-D-erythritol 4-phosphate. 2-C-Methyl-D-erythritol 4-phosphate + NADP+ <=> 1-Deoxy-D-xylulose 5-phosphate + NADPH + H+ (R05688, EC 1.1.1.267). Catalysed by 1-deoxy-D-xylulose-5-phosphate reductoisomerase: dxr (THI_2466).
(3) 2-C-Methyl-D-erythritol 4-phosphate <=> 4-(Cytidine 5'-diphospho)-2-C-methyl-D-erythritol. 2-C-Methyl-D-erythritol 4-phosphate + CTP <=> 4-(Cytidine 5'-diphospho)-2-C-methyl-D-erythritol + Diphosphate (R05633, EC 2.7.7.60). Catalysed by 2-C-methyl-D-erythritol 4-phosphate cytidylyltransferase: THI_2108.
(4) 4-(Cytidine 5'-diphospho)-2-C-methyl-D-erythritol <=> 2-Phospho-4-(cytidine 5'-diphospho)-2-C-methyl-D-erythritol. 4-(Cytidine 5'-diphospho)-2-C-methyl-D-erythritol + ATP <=> 2-Phospho-4-(cytidine 5'-diphospho)-2-C-methyl-D-erythritol + ADP (R05634, EC 2.7.1.148). Catalysed by 4-diphosphocytidyl-2-C-methyl-D-erythritol kinase: THI_0382.
(5) 2-Phospho-4-(cytidine 5'-diphospho)-2-C-methyl-D-erythritol <=> 2-C-Methyl-D-erythritol 2,4-cyclodiphosphate. 2-Phospho-4-(cytidine 5'-diphospho)-2-C-methyl-D-erythritol <=> 2-C-Methyl-D-erythritol 2,4-cyclodiphosphate + CMP (R05637, EC 4.6.1.12). Catalysed by 2-C-methyl-D-erythritol 2,4-cyclodiphosphate synthase: ispF (THI_2107).
(6) 2-C-Methyl-D-erythritol 2,4-cyclodiphosphate <=> 1-Hydroxy-2-methyl-2-butenyl 4-diphosphate. 2-C-Methyl-D-erythritol 2,4-cyclodiphosphate + 2 Reduced ferredoxin <=> 1-Hydroxy-2-methyl-2-butenyl 4-diphosphate + H2O + 2 Oxidized ferredoxin (R08689, EC 1.17.7.1). Catalysed by (E)-4-hydroxy-3-methylbut-2-enyl-diphosphate synthase: ispG (THI_2198). Alternatively: 1-Hydroxy-2-methyl-2-butenyl 4-diphosphate + H2O + Oxidized flavodoxin <=> 2-C-Methyl-D-erythritol 2,4-cyclodiphosphate + Reduced flavodoxin (R10859, EC 1.17.7.3). Catalysed by (E)-4-hydroxy-3-methylbut-2-enyl-diphosphate synthase: ispG.
(7) 1-Hydroxy-2-methyl-2-butenyl 4-diphosphate <=> Isopentenyl diphosphate. 1-Hydroxy-2-methyl-2-butenyl 4-diphosphate + 2 Reduced ferredoxin + 2 H+ <=> Isopentenyl diphosphate + 2 Oxidized ferredoxin + H2O (R05884, EC 1.17.7.4). Catalysed by 4-hydroxy-3-methylbut-2-en-1-yl diphosphate reductase: ispH (THI_2033).
(8) Isopentenyl diphosphate <=> Dimethylallyl diphosphate. Reaction R01123. No gene is listed for this step.

[Lysine biosynthesis, DAP aminotransferase pathway, aspartate => lysine (module M00527, partly present)]
(1) L-Aspartate <=> 4-Phospho-L-aspartate. Reaction R00480 (ask), as in step 1 of module M00018.
(2) 4-Phospho-L-aspartate <=> L-Aspartate 4-semialdehyde. Reaction R02291 (asd), as in step 2 of module M00018.
(3) L-Aspartate 4-semialdehyde <=> (2S,4S)-4-Hydroxy-2,3,4,5-tetrahydrodipicolinate. L-Aspartate 4-semialdehyde + Pyruvate <=> (2S,4S)-4-Hydroxy-2,3,4,5-tetrahydrodipicolinate + H2O (R10147, EC 4.3.3.7). Catalysed by 4-hydroxy-tetrahydrodipicolinate synthase: dapA (THI_1026).
(4) (2S,4S)-4-Hydroxy-2,3,4,5-tetrahydrodipicolinate <=> 2,3,4,5-Tetrahydrodipicolinate. 2,3,4,5-Tetrahydrodipicolinate + NAD+ + H2O <=> (2S,4S)-4-Hydroxy-2,3,4,5-tetrahydrodipicolinate + NADH + H+ (R04198, EC 1.17.1.8). Catalysed by 4-hydroxy-tetrahydrodipicolinate reductase: dapB (THI_0039). Alternatively: 2,3,4,5-Tetrahydrodipicolinate + NADP+ + H2O <=> (2S,4S)-4-Hydroxy-2,3,4,5-tetrahydrodipicolinate + NADPH + H+ (R04199, EC 1.17.1.8). Catalysed by 4-hydroxy-tetrahydrodipicolinate reductase: dapB.
(5) 2,3,4,5-Tetrahydrodipicolinate <=> LL-2,6-Diaminoheptanedioate. Reaction R07613. No gene is listed for this step.
(6) LL-2,6-Diaminoheptanedioate <=> meso-2,6-Diaminoheptanedioate (R02735, EC 5.1.1.7). Catalysed by diaminopimelate epimerase: dapF (THI_2577).
(7) meso-2,6-Diaminoheptanedioate <=> L-Lysine. meso-2,6-Diaminoheptanedioate <=> L-Lysine + CO2 (R00451, EC 4.1.1.20). Catalysed by diaminopimelate decarboxylase: lysA (THI_0846).

[Ubiquinone biosynthesis, prokaryotes, chorismate (+ polyprenyl-PP) => ubiquinol (module M00117, partly present)]
(1) Chorismate <=> 4-Hydroxybenzoate. 4-Hydroxybenzoate + Pyruvate <=> Chorismate (R01302, EC 4.1.3.40). Catalysed by chorismate lyase: THI_3490; chorismate lyase / 3-hydroxybenzoate synthase: THI_2616.
(2) 4-Hydroxybenzoate + all-trans-Polyprenyl diphosphate <=> 4-Hydroxy-3-polyprenylbenzoate. all-trans-Polyprenyl diphosphate + 4-Hydroxybenzoate <=> 4-Hydroxy-3-polyprenylbenzoate + Diphosphate (R05000, EC 2.5.1.39). Catalysed by 4-hydroxybenzoate polyprenyltransferase: ubiA (THI_1030).
(3) 4-Hydroxy-3-polyprenylbenzoate <=> 2-Polyprenylphenol. 2-Polyprenylphenol + CO2 <=> 4-Hydroxy-3-polyprenylbenzoate (R04985, EC 4.1.1.98). Catalysed by 4-hydroxy-3-polyprenylbenzoate decarboxylase: ubiD (THI_0907); flavin prenyltransferase: ubiX (THI_3034).
(4) 2-Polyprenylphenol <=> 2-Polyprenyl-6-hydroxyphenol. 2-Polyprenylphenol + NADPH + H+ + Oxygen <=> 2-Polyprenyl-6-hydroxyphenol + NADP+ + H2O (R08768, EC 1.14.13.240). Catalysed by 2-polyprenylphenol 6-hydroxylase: THI_3241.
(5) 2-Polyprenyl-6-hydroxyphenol <=> 2-Polyprenyl-6-methoxyphenol. 2-Polyprenyl-6-hydroxyphenol + S-Adenosyl-L-methionine <=> 2-Polyprenyl-6-methoxyphenol + S-Adenosyl-L-homocysteine (R08769, EC 2.1.1.222). Catalysed by 2-polyprenyl-6-hydroxyphenyl methylase / 3-demethylubiquinone-9 3-methyltransferase: ubiG (THI_1914).
(6) 2-Polyprenyl-6-methoxyphenol <=> 2-Methoxy-6-all-trans-polyprenyl-1,4-benzoquinol. Reaction R12658. No gene is listed for this step.
(7) 2-Methoxy-6-all-trans-polyprenyl-1,4-benzoquinol <=> 5-Methoxy-2-methyl-3-(all-trans-polyprenyl)benzene-1,4-diol. S-Adenosyl-L-methionine + 2-Methoxy-6-all-trans-polyprenyl-1,4-benzoquinol <=> S-Adenosyl-L-homocysteine + 5-Methoxy-2-methyl-3-(all-trans-polyprenyl)benzene-1,4-diol (R09737, EC 2.1.1.201). Catalysed by demethylmenaquinone methyltransferase / 2-methoxy-6-polyprenyl-1,4-benzoquinol methylase: ubiE (THI_2554).
(8) 5-Methoxy-2-methyl-3-(all-trans-polyprenyl)benzene-1,4-diol <=> 3-Demethylubiquinol. Reaction R12067. No gene is listed for this step.
(9) 3-Demethylubiquinol <=> Ubiquinol. S-Adenosyl-L-methionine + 3-Demethylubiquinol <=> S-Adenosyl-L-homocysteine + Ubiquinol (R12657, EC 2.1.1.64). Catalysed by 2-polyprenyl-6-hydroxyphenyl methylase / 3-demethylubiquinone-9 3-methyltransferase: ubiG.

[Ornithine-ammonia cycle (module M00978, partly present)]
(1) Ammonia <=> L-Glutamine. ATP + L-Glutamate + Ammonia <=> ADP + Orthophosphate + L-Glutamine (R00253, EC 6.3.1.2). Catalysed by glutamine synthetase: THI_0200.
(2) L-Glutamine <=> Carbamoyl phosphate. 2 ATP + L-Glutamine + HCO3- + H2O <=> 2 ADP + Orthophosphate + L-Glutamate + Carbamoyl phosphate (R00575, EC 6.3.5.5). Catalysed by carbamoyl-phosphate synthase large subunit: carB (THI_2153); carbamoyl-phosphate synthase small subunit: carA (THI_2155).
(3) Carbamoyl phosphate <=> L-Citrulline. Carbamoyl phosphate + L-Ornithine <=> Orthophosphate + L-Citrulline (R01398, EC 2.1.3.3). Catalysed by ornithine carbamoyltransferase: argF (THI_1187).
(4) L-Citrulline <=> N-(L-Arginino)succinate. ATP + L-Citrulline + L-Aspartate <=> AMP + Diphosphate + N-(L-Arginino)succinate (R01954, EC 6.3.4.5). Catalysed by argininosuccinate synthase: argG (THI_2570).
(5) N-(L-Arginino)succinate <=> L-Arginine. N-(L-Arginino)succinate <=> Fumarate + L-Arginine (R01086, EC 4.3.2.1). Catalysed by argininosuccinate lyase: argH (THI_0654).
(6) L-Arginine <=> CO2 + Ammonia. Reaction R13308. No gene is listed for this step.

[Trehalose biosynthesis, D-glucose-1P => trehalose (module M00565, partly present)]
(1) D-Glucose 1-phosphate <=> ADP-glucose. ATP + D-Glucose 1-phosphate <=> Diphosphate + ADP-glucose (R00948, EC 2.7.7.27). Catalysed by glucose-1-phosphate adenylyltransferase: glgC (THI_1386).
(2) ADP-glucose <=> Amylose. ADP-glucose + Amylose <=> ADP + Amylose (R02421, EC 2.4.1.21). Catalysed by starch synthase: glgA (THI_1385).
(3) Amylose <=> Starch (R02110, EC 2.4.1.18). Catalysed by 1,4-alpha-glucan branching enzyme: glgB (THI_1389).
(4) Starch <=> Maltodextrin. Reaction R11261. No gene is listed for this step.
(5) Maltodextrin <=> 1-alpha-D-[(1->4)-alpha-D-Glucosyl](n-1)-alpha-D-glucopyranoside. Reaction R01824. No gene is listed for this step.
(6) 1-alpha-D-[(1->4)-alpha-D-Glucosyl](n-1)-alpha-D-glucopyranoside <=> alpha,alpha-Trehalose. Reaction R11256. No gene is listed for this step.

[C10-C20 isoprenoid biosynthesis, bacteria (module M00364, partly present)]
(1) Dimethylallyl diphosphate + Isopentenyl diphosphate <=> Geranyl diphosphate. Dimethylallyl diphosphate + Isopentenyl diphosphate <=> Diphosphate + Geranyl diphosphate (R01658, EC 2.5.1.1). Catalysed by farnesyl diphosphate synthase: ispA (THI_1788).
(2) Geranyl diphosphate + Isopentenyl diphosphate <=> trans,trans-Farnesyl diphosphate. Geranyl diphosphate + Isopentenyl diphosphate <=> Diphosphate + trans,trans-Farnesyl diphosphate (R02003, EC 2.5.1.10). Catalysed by farnesyl diphosphate synthase: ispA.
(3) trans,trans-Farnesyl diphosphate + Isopentenyl diphosphate <=> Geranylgeranyl diphosphate. Reaction R02061. No gene is listed for this step.

[Further reactions]
  3-Oxo-OPC8-CoA <=> OPC6-CoA. OPC6-CoA + Acetyl-CoA <=> CoA + 3-Oxo-OPC8-CoA (R07891, EC 2.3.1.16). Catalysed by acetyl-CoA acyltransferase: PED1 (THI_3002).
  3-Oxo-OPC6-CoA <=> OPC4-CoA. OPC4-CoA + Acetyl-CoA <=> CoA + 3-Oxo-OPC6-CoA (R07895, EC 2.3.1.16). Catalysed by acetyl-CoA acyltransferase: PED1.
  3-Oxo-OPC4-CoA <=> (+)-7-Isojasmonic acid CoA. (+)-7-Isojasmonic acid CoA + Acetyl-CoA <=> CoA + 3-Oxo-OPC4-CoA (R07899, EC 2.3.1.16). Catalysed by acetyl-CoA acyltransferase: PED1.
  Geranylgeranyl diphosphate <=> Prephytoene diphosphate. 2 Geranylgeranyl diphosphate <=> Diphosphate + Prephytoene diphosphate (R02065, EC 2.5.1.32). Catalysed by 15-cis-phytoene synthase: THI_2081.
  Prephytoene diphosphate <=> 15-cis-Phytoene. Prephytoene diphosphate <=> Diphosphate + 15-cis-Phytoene (R04218, EC 2.5.1.32). Catalysed by 15-cis-phytoene synthase: THI_2081.
  Acetyl-CoA <=> Acetoacetyl-CoA. 2 Acetyl-CoA <=> CoA + Acetoacetyl-CoA (R00238, EC 2.3.1.16, 2.3.1.9). Catalysed by acetyl-CoA C-acetyltransferase: phbA1 (THI_1641), phbA2 (THI_3278); acetyl-CoA acyltransferase: PED1.
  trans-Anhydromevalonate 5-phosphate <=> Isopentenyl phosphate. trans-Anhydromevalonate 5-phosphate <=> Isopentenyl phosphate + CO2 (R12895, EC 4.1.1.126). Catalysed by flavin prenyltransferase: ubiX.
  D-Ribulose 1,5-bisphosphate <=> 2-Phosphoglycolate + 3-Phospho-D-glycerate. D-Ribulose 1,5-bisphosphate + Oxygen <=> 3-Phospho-D-glycerate + 2-Phosphoglycolate (R03140, EC 4.1.1.39). Catalysed by ribulose-bisphosphate carboxylase large chain: rbcL (THI_0135), cbbM (THI_2041); ribulose-bisphosphate carboxylase small chain: cbbS (THI_0136).
  2-Phosphoglycolate <=> Glycolate. 2-Phosphoglycolate + H2O <=> Glycolate + Orthophosphate (R01334, EC 3.1.3.18). Catalysed by phosphoglycolate phosphatase: cbbZ (THI_0161), THI_2794, THI_3735.
  Glycolate + Oxygen <=> Glyoxylate + Hydrogen peroxide (R00475, EC 1.1.3.15). Catalysed by glycolate dehydrogenase FAD-linked subunit: glcD (THI_0783); glycolate dehydrogenase FAD-binding subunit: glcE (THI_0782); glycolate dehydrogenase iron-sulfur subunit: glcF (THI_0781).
  Glyoxylate + L-Glutamate <=> 2-Oxoglutarate + Glycine. Glycine + 2-Oxoglutarate <=> Glyoxylate + L-Glutamate (R00372, EC 2.6.1.-). Catalysed by 2-aminoadipate transaminase: THI_3338.
  Glycine <=> L-Serine. 5,10-Methylenetetrahydrofolate + Glycine + H2O <=> Tetrahydrofolate + L-Serine (R00945, EC 2.1.2.1). Catalysed by glycine hydroxymethyltransferase: glyA (THI_0910).
  Hydroxypyruvate <=> D-Glycerate. D-Glycerate + NAD+ <=> Hydroxypyruvate + NADH + H+ (R01388, EC 1.1.1.81). Catalysed by glyoxylate/hydroxypyruvate/2-ketogluconate reductase: THI_0570; glyoxylate/hydroxypyruvate reductase: THI_3266.
  Hydroxypyruvate <=> D-Glycerate. D-Glycerate + NADP+ <=> Hydroxypyruvate + NADPH + H+ (R01392, EC 1.1.1.79, 1.1.1.81). Catalysed by glyoxylate/hydroxypyruvate/2-ketogluconate reductase: THI_0570; glyoxylate/hydroxypyruvate reductase: THI_3266.
  Glycine <=> Ammonia. Glycine + Tetrahydrofolate + NAD+ <=> 5,10-Methylenetetrahydrofolate + Ammonia + CO2 + NADH + H+ (R01221, EC 1.4.1.27). Catalysed by glycine cleavage system P protein (glycine dehydrogenase): gcvP (THI_2972); dihydrolipoyl dehydrogenase: THI_0061, odhL (THI_1673), THI_2235, lpdA (THI_2678); glycine cleavage system T protein (aminomethyltransferase): THI_2974; glycine cleavage system H protein: gcvH (THI_2973).
  Demethylmenaquinol <=> Menaquinol. Demethylmenaquinol + S-Adenosyl-L-methionine <=> Menaquinol + S-Adenosyl-L-homocysteine (R09736, EC 2.1.1.163). Catalysed by demethylmenaquinone methyltransferase / 2-methoxy-6-polyprenyl-1,4-benzoquinol methylase: ubiE.
  3,4-Dihydroxy-L-phenylalanine <=> 4,5-seco-Dopa. 3,4-Dihydroxy-L-phenylalanine + Oxygen <=> 4,5-seco-Dopa (R08836, EC 1.13.11.-). Catalysed by 4,5-DOPA dioxygenase extradiol: THI_0288.
  D-Mannose 6-phosphate <=> D-Mannose 1-phosphate (R01818, EC 5.4.2.8). Catalysed by phosphomannomutase / phosphoglucomutase: manB (THI_1199).
  Uroporphyrinogen III <=> Precorrin 2. 2 S-Adenosyl-L-methionine + Uroporphyrinogen III <=> 2 S-Adenosyl-L-homocysteine + Precorrin 2 (R03194, EC 2.1.1.107). Catalysed by uroporphyrin-III C-methyltransferase: THI_3140, cobA (THI_3594); uroporphyrin-III C-methyltransferase: THI_2266.
  Anthraniloyl-CoA <=> 2-Methylquinolin-4-ol. Anthraniloyl-CoA + 2 Malonyl-CoA <=> 2-Methylquinolin-4-ol + 3 CO2 + 3 CoA (R12049, EC 2.3.1.-). Catalysed by acyl carrier protein: THI_2599, acpP (THI_2779).
  Indoleglycerol phosphate <=> Indole. Indoleglycerol phosphate <=> Indole + D-Glyceraldehyde 3-phosphate (R02340, EC 4.2.1.20). Catalysed by tryptophan synthase alpha chain: trpA; tryptophan synthase beta chain: trpB.
  L-Methionine <=> S-Adenosyl-L-methionine. Orthophosphate + Diphosphate + S-Adenosyl-L-methionine <=> ATP + L-Methionine + H2O (R00177, EC 2.5.1.6). Catalysed by S-adenosylmethionine synthetase: metK (THI_2573).
  L-Serine <=> O-Acetyl-L-serine. L-Serine + Acetyl-CoA <=> O-Acetyl-L-serine + CoA (R00586, EC 2.3.1.30). Catalysed by serine O-acetyltransferase: THI_1251, THI_2482, THI_3766.
  Prephenate <=> L-Arogenate. Oxaloacetate + L-Arogenate <=> L-Aspartate + Prephenate (R01731, EC 2.6.1.57). Catalysed by aromatic-amino-acid transaminase: tyrB.
  L-Arogenate <=> L-Phenylalanine. L-Arogenate <=> L-Phenylalanine + H2O + CO2 (R00691, EC 4.2.1.51). Catalysed by chorismate mutase / prephenate dehydratase: pheA.
  L-Glutamate + L-Cysteine => gamma-L-Glutamyl-L-cysteine. ATP + L-Glutamate + L-Cysteine <=> ADP + Orthophosphate + gamma-L-Glutamyl-L-cysteine (R00894, EC 6.3.2.2). Catalysed by glutamate---cysteine ligase: THI_3372.
  L-Histidine => Hercynine. L-Histidine + 3 S-Adenosyl-L-methionine + H+ <=> Hercynine + 3 S-Adenosyl-L-homocysteine (R01169, EC 2.1.1.44). Catalysed by L-histidine Nalpha-methyltransferase: THI_0873.
  trans,trans-Farnesyl diphosphate <=> di-trans,poly-cis-Undecaprenyl diphosphate. trans,trans-Farnesyl diphosphate + 8 Isopentenyl diphosphate <=> di-trans,poly-cis-Undecaprenyl diphosphate + 8 Diphosphate (R06447, EC 2.5.1.31). Catalysed by undecaprenyl diphosphate synthase: uppS (THI_2468).
  trans,trans-Farnesyl diphosphate <=> all-trans-Octaprenyl diphosphate. trans,trans-Farnesyl diphosphate + 5 Isopentenyl diphosphate <=> all-trans-Octaprenyl diphosphate + 5 Diphosphate (R09248, EC 2.5.1.90). Catalysed by octaprenyl-diphosphate synthase: ispB (THI_0632).
